3-hydroxypropanoate/4-hydroxybutanate cycle in an organism or community that the file does not name
Subsystem of filtered-Reactions.tbl (DriesClose/Validation-PaRMMoSaHN), a genome-scale metabolic model of an organism or community that the file does not name. It holds 6 reactions and 6 genes.

1. Acetyl-CoA:acetyl-CoA C-acetyltransferase (rxn00178_c0), EC 2.3.1.16, 2.3.1.9
   2 Acetyl-CoA <-> CoA + Acetoacetyl-CoA  (cytosol)
   Genes: KDHFCO_04870
   KEGG R00238; MetaNetX MNXR95194

2. butanoyl-CoA:acetyl-CoA C-butanoyltransferase (rxn00874_c0), EC 2.3.1.9, 2.3.1.16
   Acetyl-CoA + Butyryl-CoA <-> CoA + 3-Oxohexanoyl-CoA  (cytosol)
   Genes: KDHFCO_04870
   KEGG R01177; MetaNetX MNXR95196

3. Acetyl-CoA carbon-dioxide ligase (rxn05321_c0), EC 2.1.3.15
   Acetyl-CoA + carboxybiotin -> Malonyl-CoA + BIOT  (cytosol)
   Genes: KDHFCO_09220 and KDHFCO_09225

4. succinate-semialdehyde:NADP+ oxidoreductase (CoA-acylating) (rxn16140_c0), EC 1.2.1.76
   H+ + NADPH + Succinyl-CoA <-> NADP + CoA + 4-Oxobutanoate  (cytosol)
   Genes: KDHFCO_12640

5. biotin-carboxyl-carrier-protein:carbon-dioxide ligase (ADP-forming) (rxn06672_c0), EC 6.3.4.14
   ATP + H2CO3 + Holo-[carboxylase] -> Phosphate + H+ + ADP + Carboxybiotin-carboxyl-carrier protein  (cytosol)
   Genes: KDHFCO_03370 or KDHFCO_09230
   KEGG R04385; MetaNetX MNXR96330

6. Acetyl-CoA:carbon-dioxide ligase (ADP-forming) (rxn06673_c0), EC 2.1.3.15
   Acetyl-CoA + Carboxybiotin-carboxyl-carrier protein -> Malonyl-CoA + Holo-[carboxylase]  (cytosol)
   Genes: KDHFCO_09220 and KDHFCO_09225
   KEGG R04386; MetaNetX MNXR95220

Genes: KDHFCO_04870, KDHFCO_09220, KDHFCO_09225, KDHFCO_03370, KDHFCO_09230, KDHFCO_12640